One subsystem of cleanWorkspace (franciscozorrilla/Chalmers-iGEM2018), a genome-scale metabolic model of an organism or community that the file does not name: 19 reactions and 18 genes.

reaction | equation | compartment | EC | gene rule | PMID
2-aceto-2-hydroxybutanoate synthase | 2-oxobutanoate + H+ + pyruvate => (S)-2-acetyl-2-hydroxybutanoate + carbon dioxide | system | 2.2.1.6 | KQC41862.1 or (KQC45275.1 and KQC41862.1) | -
ketol-acid reductoisomerase (2-aceto-2-hydroxybutanoate) | (S)-2-acetyl-2-hydroxybutanoate + H+ + NADPH => (2R,3R)-2,3-dihydroxy-3-methylpentanoate + NADP(+) | system | 1.1.1.86 | KQC42433.1 | -
dihydroxy-acid dehydratase (2,3-dihydroxy-3-methylpentanoate) | (2R,3R)-2,3-dihydroxy-3-methylpentanoate => (S)-3-methyl-2-oxopentanoate + water | system | 4.2.1.9 | KQC42958.1 | -
isoleucine transaminase | 2-oxoglutarate + L-isoleucine <=> (S)-3-methyl-2-oxopentanoate + L-glutamate | system | 2.6.1.42 | KQC42840.1 or KQC43370.1 | -
leucine transaminase | 2-oxoglutarate + L-leucine <=> 4-methyl-2-oxopentanoate + L-glutamate | system | 2.6.1.42 | KQC42840.1 or KQC43370.1 | -
valine transaminase | 2-oxoglutarate + L-valine <=> 3-methyl-2-oxobutanoate + L-glutamate | system | 2.6.1.42 | KQC42840.1 or KQC43370.1 | -
3-methyl-2-oxobutanoate hydroxymethyltransferase | 3-methyl-2-oxobutanoate + 5,10-methylenetetrahydrofolate + water => 2-dehydropantoate + THF | system | 2.1.2.11 | KQC45579.1 | -
2-dehydropantoate 2-reductase | 2-dehydropantoate + H+ + NADPH => (R)-pantoate + NADP(+) | system | 1.1.1.169 | KQC43510.1 | -
pantothenate synthase | (R)-pantoate + ATP + beta-alanine => (R)-pantothenate + AMP + diphosphate + H+ | system | 6.3.2.1 | KQC43340.1 | -
pantothenate kinase | (R)-pantothenate + ATP => (R)-4'-phosphopantothenic acid + ADP + H+ | system | 2.7.1.33 | KQC44485.1 | -
phosphopantothenate-cysteine ligase | (R)-4'-phosphopantothenic acid + CTP + L-cysteine => CMP + diphosphate + H+ + N-[(R)-4-phosphonopantothenoyl]-L-cysteine | system | 6.3.2.5 | KQC43286.1 | -
phosphopantothenoylcysteine decarboxylase | H+ + N-[(R)-4-phosphonopantothenoyl]-L-cysteine => carbon dioxide + pantetheine 4'-phosphate | system | 4.1.1.36 | (KQC42710.1 and KQC41093.1) or KQC41093.1 or KQC42563.1 or KQC42710.1 | -
pantetheine-phosphate adenylyltransferase | ATP + H+ + pantetheine 4'-phosphate => 3'-dephospho-CoA + diphosphate | system | 2.7.7.3 | KQC43632.1 | -
dephospho-CoA kinase | 3'-dephospho-CoA + ATP => ADP + coenzyme A + H+ | system | 2.7.1.24 | KQC44782.1 | -
2-oxo-4-methyl-3-carboxypentanoate decarboxylation | (2S)-2-isopropyl-3-oxosuccinate + H+ => 4-methyl-2-oxopentanoate + carbon dioxide | system | 2.6.1.42 | KQC42840.1 or KQC43370.1 | -
acetolactate synthase | H+ + 2 pyruvate => 2-acetyllactic acid + carbon dioxide | system | 2.2.1.6 | KQC41862.1 or (KQC45275.1 and KQC41862.1) | -
acetohydroxy acid isomeroreductase | 2-acetyllactic acid + H+ + NADPH => (R)-2,3-dihydroxy-3-methylbutanoate + NADP(+) | system | 1.1.1.86 | KQC42433.1 | -
dihydroxy-acid dehydratase (2,3-dihydroxy-3-methylbutanoate) | (R)-2,3-dihydroxy-3-methylbutanoate => 3-methyl-2-oxobutanoate + water | system | 4.2.1.9 | KQC42958.1 | -
L-aminoadipate-semialdehyde dehydrogenase (NADPH) | ATP + H+ + L-2-aminoadipate + NADPH => AMP + diphosphate + L-allysine + NADP(+) | system | 1.2.1.31, 1.2.1.95, 2.7.8.7 | KQC45525.1 and KQC44011.1 | -

Genes: KQC41862.1, KQC45275.1, KQC43510.1, KQC42840.1, KQC43370.1, KQC45579.1, KQC42433.1, KQC44782.1, KQC42958.1, KQC45525.1, KQC44011.1, KQC43632.1, KQC44485.1, KQC43340.1, KQC43286.1, KQC42710.1, KQC41093.1, KQC42563.1

Subsystem: Pantothenate and CoA biosynthesis